De Novo Triacylglycerol Biosynthesis TG(16:1(9Z)/14:0/18:3(6Z,9Z,12Z)) (SMP0154422)

Organism: Bos taurus
Category: Metabolite Pathway / Metabolic
Propagated by homology from SMP0021184

Description
A triglyceride (TG, triacylglycerol, TAG, or triacylglyceride) is an ester derived from glycerol and three fatty acids. Triglycerides are the main constituents of body fat in humans and other animals, as well as vegetable fat. They are also present in the blood to enable the bidirectional transference of adipose fat and blood glucose from the liver, and are a major component of human skin oils. (Wikipedia) De novo biosynthesis of triglycerides is also known as the phosphatidic acid pathway, and it is mainly associated with the liver and adipose tissue. All membrane-localized enzymes are coloured dark green in the image. First, dihydroxyacetone phosphate (or glycerone phosphate) from glycolysis is used by the cytosolic enzyme glycerol-3-phosphate dehydrogenase [NAD(+)] to synthesize sn-glycerol 3-phosphate. Second, the mitochondrial outer membrane enzyme glycerol-3-phosphate acyltransferase esterifies an acyl-group to the sn-1 position of sn-glycerol 3-phosphate to form 1-acyl-sn-glycerol 3-phosphate (lysophosphatidic acid or LPA). The next three steps are localized to the endoplasmic reticulum membrane. The enzyme 1-acyl-sn-glycerol-3-phosphate acyltransferase converts LPA into phosphatidic acid (1,2-diacyl-sn-glycerol 3-phosphate) by esterifying an acyl-group to the sn-2 position of the glycerol backbone. Next, magnesium-dependent phosphatidate phosphatase catalyzes the conversion of phosphatidic acid into diacylglycerol. Last, the enzyme diacylglycerol O-acyltransferase synthesizes triacylglycerol from diacylglycerol and a fatty acyl-CoA.

Reactions among these elements
1. Dihydroxyacetone phosphate + NADH => Glycerol 3-phosphate + NAD; catalysed by Glycerol-3-phosphate dehydrogenase [NAD(+)], cytoplasmic (GPD1)
2. Palmitoleyl-CoA + Glycerol 3-phosphate => Coenzyme A + LysoPA(16:1(9Z)/0:0); catalysed by Glycerol-3-phosphate acyltransferase (GNPAT), glycerol-3-phosphate acyltransferase
3. LysoPA(16:1(9Z)/0:0) + Tetradecanoyl-CoA  => Coenzyme A + PA(16:1(9Z)/14:0); catalysed by 1-Acyl-sn-glycerol-3-phosphate acyltransferase
4. PA(16:1(9Z)/14:0) + Water => DG(16:1(9Z)/14:0/0:0) + Phosphate; catalysed by Phosphatidate phosphatase
5. DG(16:1(9Z)/14:0/0:0) + γ-Linolenoyl-CoA => TG(16:1(9Z)/14:0/18:3(6Z,9Z,12Z)) + Coenzyme A; catalysed by Diacylglycerol O-acyltransferase

Proteins
Glycerol-3-phosphate dehydrogenase [NAD(+)], cytoplasmic (GPD1, Q5EA88)

Metabolites
Coenzyme A; DG(16:1(9Z)/14:0/0:0); Dihydroxyacetone phosphate; Glycerol 3-phosphate; Hydrogen Ion; LysoPA(16:1(9Z)/0:0); NAD; NADH; PA(16:1(9Z)/14:0); Palmitoleyl-CoA; Phosphate; Tetradecanoyl-CoA ; TG(16:1(9Z)/14:0/18:3(6Z,9Z,12Z)); Water; γ-Linolenoyl-CoA

References
PMID 16305752, PMID 16276094, PMID 11860120, PMID 19393038, PMID 11827942, PMID 12077321